# Nitrogen cycle - Cytobacillus oceanisediminis
KEGG pathway bon01310
Organism: Cytobacillus oceanisediminis (Prokaryotes > Bacteria > Bacilli > Cytobacillus)
The steps and any description are KEGG's general ones. This genome's genes are matched to them by orthology.
Class: Pathway map

[Reactions]
  Nitrite => Nitric oxide. Nitric oxide + H2O + Ferricytochrome c <=> Nitrite + Ferrocytochrome c + H+ (R00783, EC 1.7.2.1). Catalysed by nitrite reductase (NO-forming): A361_13465.
  Nitrite => Nitric oxide. Nitric oxide + H2O + Oxidized azurin <=> Nitrite + Reduced azurin + H+ (R00785, EC 1.7.2.1). Catalysed by nitrite reductase (NO-forming): A361_13465.
  Nitrate => Nitrite. Nitrite + Acceptor + H2O <=> Nitrate + Reduced acceptor (R00798, EC 1.7.99.-). Catalysed by assimilatory nitrate reductase catalytic subunit: A361_18060.
